Porphyrin and chlorophyll metabolism in an organism or community that the file does not name
Subsystem of ModelinRefCondition_sqdg184_6_9_12_15_c (bgoli/cbmpy-dev), a genome-scale metabolic model of an organism or community that the file does not name. It holds 19 reactions.
The model file names no subsystems; reactions are grouped by the subsystem or pathway that their identifiers have in BiGG, VMH, KEGG or MetaCyc, so a group may be only a fragment of its pathway.

1. precorrin-6A reductase, EC 1.3.1.54
   H+ + NADPH + Precorrin 6A → NADP+ + Precorrin 6B  (cytosol)

2. precorrin-6Y C5,15-methyltransferase (decarboxylating), EC 2.1.1.132
   2 S-Adenosyl-L-methionine + Precorrin 6B → 2 H+ + CO2 + 2 S-Adenosyl-L-homocysteine + Precorrin 8  (cytosol)

3. Hydrogenobyrinate  <=> Hydrogenobyrinate a,c diamide
   2 ATP + H2O + 2 L-Glutamine + Reduced ferredoxin + Hydrogenobyrinate → 2 ADP + H+ + Diphosphate + 2 L-Glutamate + Oxidized ferredoxin + Hydrogenobyrinate a,c diamide  (cytosol)

4. chlorophyll a synthase, EC 2.5.1.62
   H+ + Chlorophyllide a + Phytyl diphosphate → Diphosphate + Chlorophyll a  (cytosol)

5. precorrin-2 C20-methyltransferase, EC 2.1.1.130
   S-Adenosyl-L-methionine + dihydrosirohydrochlorin → H+ + S-Adenosyl-L-homocysteine + Precorrin 3 A  (cytosol)

6. Precorrin 3A + Oxygen <=> Precorrin 3B
   H+ + 0.5 O2 + Precorrin 3 A → Precorrin 3B  (cytosol)

7. precorrin-3B C17-methyltransferase, EC 2.1.1.131
   S-Adenosyl-L-methionine + Precorrin 3B → 3 H+ + S-Adenosyl-L-homocysteine + Precorrin 4  (cytosol)

8. precorrin-4 C11-methyltransferase, EC 2.1.1.133
   S-Adenosyl-L-methionine + Precorrin 4 → H+ + S-Adenosyl-L-homocysteine + Precorrin 5  (cytosol)

9. cob(I)yrinic acid a,c-diamide adenosyltransferase, EC 2.5.1.17
   ATP + H+ + Cob(I)yrinate a,c diamide → Adenosyl cobyrinate diamide + Inorganic triphosphate  (cytosol)

10. uroporphyrinogen decarboxylase (uroporphyrinogen I), EC 4.1.1.37
   4 H+ + Uroporphyrinogen I → 4 CO2 + Coproporphyrinogen I  (cytosol)

11. Mg-protoporphyrin IX magnesium-lyase, EC 6.6.1.1
   ATP + H2O + Protoporphyrin + magnesium ⇌ ADP + 3 H+ + Phosphate + Magnesium protoporphyrin  (cytosol)

12. S-adenosyl-L-methionine_magnesium-protoporphyrin-IX O-methyltransferase, EC 2.1.1.11
   S-Adenosyl-L-methionine + Magnesium protoporphyrin → S-Adenosyl-L-homocysteine + Magnesium protoporphyrin monomethyl ester  (cytosol)

13. magnesium-protoporphyrin-IX 13-monomethyl ester,NADPH_h2o oxidoreductase (hydroxylating)
   H2O + NADP+ + Magnesium protoporphyrin monomethyl ester → H+ + NADPH + 13(1)-Hydroxy-magnesium-protoporphyrin IX 13-monomethyl ester  (cytosol)

14. magnesium-protoporphyrin-IX 13-monomethyl ester,NADPH_oxygen oxidoreductase (hydroxylating), EC 1.14.13.81
   H+ + O2 + NADPH + 13(1)-Hydroxy-magnesium-protoporphyrin IX 13-monomethyl ester → 2 H2O + NADP+ + 13(1)-Oxo-magnesium-protoporphyrin IX 13-monomethyl ester  (cytosol)

15. magnesium-protoporphyrin-IX 13-monomethyl ester NADPH_oxygen oxidoreductase (hydroxylating), EC 1.14.13.81
   H+ + O2 + NADPH + 13(1)-Oxo-magnesium-protoporphyrin IX 13-monomethyl ester → 2 H2O + NADP+ + Divinylprotochlorophyllide  (cytosol)

16. divinyl protochlorophyllide a 8-vinyl-reductase, EC 1.3.1.75
   H+ + NADPH + Divinylprotochlorophyllide → NADP+ + Protochlorophyllide  (cytosol)

17. magnesium-protoporphyrin-IX 13-monomethyl ester,NADPH
   NADP+ + 13(1)-Oxo-magnesium-protoporphyrin IX 13-monomethyl ester → H+ + NADPH + Divinylprotochlorophyllide  (cytosol)

18. magnesium-protoporphyrin-IX 13-monomethyl ester,NADPH
   NADP+ + 13(1)-Hydroxy-magnesium-protoporphyrin IX 13-monomethyl ester → H+ + NADPH + 13(1)-Oxo-magnesium-protoporphyrin IX 13-monomethyl ester  (cytosol)

19. magnesium-protoporphyrin-IX 13-monomethyl ester,NADPH_oxygen oxidoreductase (hydroxylating), EC 1.14.13.81
   H+ + O2 + NADPH + Magnesium protoporphyrin monomethyl ester → H2O + NADP+ + 13(1)-Hydroxy-magnesium-protoporphyrin IX 13-monomethyl ester  (cytosol)